EMBL GEMs Lactobacillus parabuchneri FAM21731: Glycine and Serine Metabolism
Organism: Lactobacillus parabuchneri FAM21731
9 reactions and 12 genes.
The model file names no subsystems; reactions are grouped by the subsystem or pathway that their identifiers have in BiGG, VMH, KEGG or MetaCyc, so a group may be only a fragment of its pathway.

reaction | equation | compartment | EC | gene rule | PMID
DSERDHr: D-serine dehydrogenase | Nicotinamide adenine dinucleotide phosphate + D-Serine ⇌ 2-Aminomalonate semialdehyde + H+ + Nicotinamide adenine dinucleotide phosphate - reduced | cytosol | - | ILQ00_RS07030 [WP_057910586_1] | -
LSERDHr: L-serine dehydrogenase | Nicotinamide adenine dinucleotide phosphate + L-Serine ⇌ 2-Aminomalonate semialdehyde + H+ + Nicotinamide adenine dinucleotide phosphate - reduced | cytosol | 1.1.1.276 | ILQ00_RS02690 [WP_057910048_1] or ILQ00_RS07030 [WP_057910586_1] | -
GLYCK2: Glycerate kinase | ATP + (R)-Glycerate → D-Glycerate 2-phosphate + ADP + H+ | cytosol | 2.7.1.31 | ILQ00_RS04910 [WP_057911146_1] | -
PGCD: Phosphoglycerate dehydrogenase | 3-Phospho-D-glycerate + Nicotinamide adenine dinucleotide → 3-Phosphohydroxypyruvate + H+ + Nicotinamide adenine dinucleotide - reduced | cytosol | 1.1.1.95 | WP_057909049.1 or ILQ00_RS03400 [WP_057910205_1] or ILQ00_RS04680 [WP_057911156_1] or ILQ00_RS01555 [WP_057911250_1] | -
PSERT: Phosphoserine transaminase | 3-Phosphohydroxypyruvate + L-Glutamate → 2-Oxoglutarate + O-Phospho-L-serine | cytosol | 2.6.1.52 | WP_075141128.1 | -
PSP_L: Phosphoserine phosphatase (L-serine) | H2O + O-Phospho-L-serine → Phosphate + L-Serine | cytosol | 3.1.3.3 | ILQ00_RS00540 [WP_057910097_1] | -
GHMT2r: Glycine hydroxymethyltransferase, reversible | L-Serine + 5,6,7,8-Tetrahydrofolate ⇌ Glycine + H2O + 5,10-Methylenetetrahydrofolate | cytosol | 2.1.2.1 | glyA [WP_057909339_1] | -
SERD_D: D-serine deaminase | D-Serine → Ammonium + Pyruvate | cytosol | 4.3.1.18 | WP_075141163.1 | -
THRD: L-threonine dehydrogenase | Nicotinamide adenine dinucleotide + L-Threonine → L-2-Amino-3-oxobutanoate + H+ + Nicotinamide adenine dinucleotide - reduced | cytosol | 1.1.1.103 | ILQ00_RS05510 [WP_057909860_1] | -